Vitamin B6 metabolism in Escherichia coli O121 H19 str MT 2
Subsystem of AGORA2 Escherichia coli O121 H19 str MT 2, a genome-scale metabolic model of Escherichia coli O121 H19 str MT 2, version 2.01. It holds 14 reactions and 13 genes.

reaction | equation | compartment | EC | gene rule | PMID
E4PD: Erythrose 4-phosphate dehydrogenase | D-Erythrose 4-phosphate + H2O + NAD+ <=> 4-Phospho-D-erythronate + 2 H+ + NADH | cytosol | 1.2.1.72 | 1078031.3.2817.peg | -
PERD: Erythronate 4-phosphate (4per) dehydrogenase | 4-Phospho-D-erythronate + NAD+ <=> H+ + NADH + 2-Oxo-3-hydroxy-4-phosphobutanoate | cytosol | 1.1.1.290 | 1078031.3.874_3.peg | -
OHPBAT: O-Phospho-4-hydroxy-L-threonine:2-oxoglutarate aminotransferase | L-glutamate + 2-Oxo-3-hydroxy-4-phosphobutanoate <=> 2-Oxoglutarate + O-Phospho-4-hydroxy-L-threonine | cytosol | 2.6.1.52 | 1078031.3.2014.peg | -
4HTHRS: 4-Hydroxy-L-threonine synthase | H2O + O-Phospho-4-hydroxy-L-threonine => 4-Hydroxy-L-threonine + phosphate | cytosol | 4.2.3.1 | KES_RS0107205 | -
PHTHRDH: NAD-dependent threonine 4-phosphate dehydrogenase | NAD+ + O-Phospho-4-hydroxy-L-threonine <=> 2-Amino-3-oxo-4-phosphonooxybutyrate + H+ + NADH | cytosol | 1.1.1.262 | 1078031.3.1416_6.peg | -
AMOPBHL: 4-hydroxythreonine-4-phosphate dehydrogenase | 2-Amino-3-oxo-4-phosphonooxybutyrate + H+ => 3-Amino-2-oxopropyl phosphate + CO2 | cytosol | 1.1.1.262 | - | -
PDX5PSYN: pyridoxine 5-phosphate synthase | 3-Amino-2-oxopropyl phosphate + 1-deoxy-D-xylulose 5-phosphate => 2 H2O + H+ + Pyridoxine 5-phosphate + phosphate | cytosol | 2.6.99.2 | 1078031.3.1918.peg | -
PDX5PO: Pyridoxine 5-Phosphate Oxidase | O2 + Pyridoxine 5-phosphate => Hydrogen peroxide + Pyridoxal 5-phosphate | cytosol | 1.4.3.5 | 1078031.3.553.peg | -
PYDXPP: Pyridoxal 5-Phosphate Phosphatase | H2O + Pyridoxal 5-phosphate => phosphate + Pyridoxal | cytosol | 3.1.3.74 | 1078031.3.3267_16.peg | -
PYDXK: Pyridoxal Kinase | ATP + Pyridoxal => ADP + H+ + Pyridoxal 5-phosphate | cytosol | 2.7.1.35 | 1078031.3.1771_11.peg or 1078031.3.551_11.peg | -
PDX5PO2: pyridoxine 5-phosphate oxidase (anaerboic | NAD+ + Pyridoxine 5-phosphate => H+ + NADH + Pyridoxal 5-phosphate | cytosol | 1.4.3.5 | - | -
PYDAMK: Pyridoxamine Kinase | ATP + Pyridoxamine => ADP + H+ + Pyridoxamine 5-phosphate | cytosol | 2.7.1.35 | KES_RS0108710 or KES_RS0102720 | -
PYAM5POr: Pyridoxamine 5-Phosphate Oxidase | H2O + O2 + Pyridoxamine 5-phosphate => Hydrogen peroxide + Ammonium + Pyridoxal 5-phosphate | cytosol | 1.4.3.5 | KES_RS0102730 | -
PYDXNK: Pyridoxine Kinase | ATP + Pyridoxine => ADP + H+ + Pyridoxine 5-phosphate | cytosol | 2.7.1.35 | KES_RS0108710 or KES_RS0102720 | -

Genes: KES_RS0107205, 1078031.3.2817.peg, 1078031.3.2014.peg, 1078031.3.553.peg, 1078031.3.1918.peg, 1078031.3.874_3.peg, 1078031.3.1416_6.peg, KES_RS0102730, KES_RS0108710, KES_RS0102720, 1078031.3.1771_11.peg, 1078031.3.551_11.peg, 1078031.3.3267_16.peg